L-serine degradation in an organism or community that the file does not name
Subsystem of LF82 (PaulineGHG/aucomana), a genome-scale metabolic model of an organism or community that the file does not name. It holds 3 reactions and 3 genes.

1. L-serine dehydratase 1
   L-serine → H2O + 2-aminoprop-2-enoate  (cytosol)
   Genes: (LF82_2236) or (LF82_2094) or (LF82_2095)

2. RXN-15124
   2-aminoprop-2-enoate → 2-iminopropanoate  (cytosol)

3. RXN-15127
   H2O + 2-iminopropanoate → pyruvate + ammonium  (cytosol)